Path2Models BMID000000141218: Citrate cycle (TCA cycle)
Organism: Burkholderia cenocepacia (strain AU 1054)
26 reactions and 57 genes.
The model assigns no subsystems; reactions are grouped by the KEGG pathway of their KEGG reaction, so a group may be only a fragment of its pathway. Arrows are two-way because the pipeline did not curate directions.

reaction | equation | compartment | EC | gene rule | PMID
MNXR5404_i: oxalosuccinate carboxy-lyase (2-oxoglutarate-forming) | H(+) + oxalatosuccinate(3-) <-> CO(2) + 2-oxoglutarate | intracellular | 1.1.1.41, 1.1.1.42, 4.1.1.- | Bcen_1912 or Bcen_1913 or MetaCyc_GHKX_1957_MONOMER | -
MNXR59171_i: R00621 | 2 H(+) + 2-oxoglutarate + Thiamine diphosphate <-> CO(2) + 3-Carboxy-1-hydroxypropyl-ThPP | intracellular | 1.2.4.2 | Bcen_1028 or Bcen_0765 or Bcen_1029 or Bcen_1030 or Bcen_4916 or Bcen_5942 | -
MNXR59473_i: R03316 | [Dihydrolipoyllysine-residue succinyltransferase] S-succinyldihydrolipoyllysine + Thiamine diphosphate <-> 3-Carboxy-1-hydroxypropyl-ThPP + Enzyme N6-(lipoyl)lysine | intracellular | 1.2.4.2 | Bcen_1028 or Bcen_0765 or Bcen_1029 or Bcen_1030 or Bcen_4916 or Bcen_5942 | -
MNXR59470_i: R03270 | H(+) + [Dihydrolipoyllysine-residue acetyltransferase] S-acetyldihydrolipoyllysine + Thiamine diphosphate <-> 2-Hydroxyethyl-ThPP + Enzyme N6-(lipoyl)lysine | intracellular | 1.2.4.1 | Bcen_4918 or Bcen_5940 or Bcen_6240 or Bcen_6241 or Bcen_0765 or Bcen_1030 or Bcen_4916 or Bcen_4917 or Bcen_5941 or Bcen_5942 or Bcen_6242 | -
MNXR59103_i: pyruvate:thiamin diphosphate acetaldehydetransferase (decarboxylating) | H(+) + H(+) + pyruvate + Thiamine diphosphate <-> CO(2) + 2-Hydroxyethyl-ThPP | intracellular | 1.2.4.1, 2.2.1.6, 4.1.1.1 | Bcen_4918 or Bcen_5940 or Bcen_6240 or Bcen_6241 or Bcen_1519 or Bcen_1653 or Bcen_1654 or Bcen_2917 or Bcen_4581 or Bcen_0765 or Bcen_1030 or Bcen_4916 or Bcen_4917 or Bcen_5941 or Bcen_5942 or Bcen_6242 or MetaCyc_GHKX_4869_MONOMER or MetaCyc_GHKX_6026_MONOMER or MetaCyc_GHKX_6337_MONOMER | -
MNXR55831_i: GTP:oxaloacetate carboxy-lyase (adding GTP;phosphoenolpyruvate-forming) | H(+) + oxaloacetate + GTP <-> CO(2) + GDP(2-) + phosphoenolpyruvate | intracellular | 4.1.1.32 | Bcen_3922 or Bcen_1814 or MetaCyc_GHKX_3997_MONOMER | -
MNXR57656_i: ITP:oxaloacetate carboxy-lyase (adding ITP; phosphoenolpyruvate-forming) | H(+) + CO(2) + phosphoenolpyruvate + IDP <-> ITP(3-) + oxaloacetate | intracellular | 4.1.1.32, 4.1.1.49 | Bcen_3922 or Bcen_1814 | -
MNXR59181_i: Succinate:CoA ligase (IDP-forming) | H(+) + phosphate + IDP + succinyl-CoA(5-) <-> CoA + succinate(2-) + ITP(3-) | intracellular | 6.2.1.4 | Bcen_2037 or Bcen_2038 | -
MNXR4958_i: Succinate:CoA ligase (ADP-forming) | ADP + phosphate + succinyl-CoA(5-) <-> CoA + succinate(2-) + ATP | intracellular | 6.2.1.4, 6.2.1.5 | Bcen_2037 or Bcen_2038 | -
MNXR55927_i: Succinate:CoA ligase (GDP-forming) | H(+) + CoA + succinate(2-) + GTP <-> GDP(2-) + phosphate + succinyl-CoA(5-) | intracellular | 6.2.1.4 | Bcen_2037 or Bcen_2038 | -
MNXR15076_i: succinyl-CoA:enzyme N6-(dihydrolipoyl)lysine S-succinyltransferase | dihydrolipoylprotein + succinyl-CoA(5-) <-> CoA + [Dihydrolipoyllysine-residue succinyltransferase] S-succinyldihydrolipoyllysine | intracellular | 2.3.1.61 | Bcen_1029 or Bcen_0765 or Bcen_1028 or Bcen_1030 or Bcen_4916 or Bcen_5942 | -
MNXR3972_i: 2-oxoglutarate:ferredoxin oxidoreductase (decarboxylating) | 2 H(+) + CO(2) + 2 reduced ferredoxin + succinyl-CoA(5-) <-> CoA + 2 oxidized ferredoxin + 2-oxoglutarate | intracellular | 1.2.7.3 | Bcen_0765 or Bcen_1028 or Bcen_1029 or Bcen_1030 or Bcen_4916 or Bcen_5942 | -
MNXR31728_i: Isocitrate:NAD+ oxidoreductase (decarboxylating) | NAD(+) + isocitrate(3-) <-> NADH(2-) + CO(2) + 2-oxoglutarate | intracellular | 1.1.1.286, 1.1.1.41 | Bcen_1912 or Bcen_1913 | -
MNXR56605_i: pyruvate:ferredoxin 2-oxidoreductase (CoA-acetylating) | H(+) + CO(2) + reduced ferredoxin + acetyl-CoA(4-) <-> CoA + oxidized ferredoxin + pyruvate | intracellular | 1.2.7.-, 1.2.7.1 | Bcen_0765 or Bcen_1030 or Bcen_4916 or Bcen_4917 or Bcen_4918 or Bcen_5940 or Bcen_5941 or Bcen_5942 or Bcen_6240 or Bcen_6241 or Bcen_6242 | -
MNXR4112_i: Pyruvate:carbon-dioxide ligase (ADP-forming) | pyruvate + ATP + bicarbonate <-> H(+) + oxaloacetate + ADP + phosphate | intracellular | 6.4.1.1 | MetaCyc_GHKX_126_MONOMER | -
MNXR1298_i: acetyl-CoA:oxaloacetate C-acetyltransferase (thioester-hydrolysing) | H2O + acetyl-CoA(4-) + oxaloacetate <-> H(+) + CoA + citrate | intracellular | 2.3.3.1, 2.3.3.3, 4.1.3.7 | Bcen_1922 or Bcen_4428 or Bcen_4951 or Bcen_4436 or Bcen_5807 or MetaCyc_GHKX_5028_MONOMER or MetaCyc_GHKX_1967_MONOMER or MetaCyc_GHKX_4502_MONOMER | -
MNXR443_i: citrate hydro-lyase (cis-aconitate-forming) | H2O + cis-aconitate(3-) <-> citrate | intracellular | 4.2.1.3, 4.2.1.4 | Bcen_3672 or Bcen_4439 or Bcen_5346 or MetaCyc_GHKX_3747_MONOMER or MetaCyc_GHKX_4513_MONOMER or MetaCyc_GHKX_5423_MONOMER | -
MNXR389_i: acetyl-CoA:oxaloacetate C-acetyltransferase [(pro-S)-carboxymethyl-forming, ADP-phosphorylating] | CoA + citrate + ATP <-> acetyl-CoA(4-) + oxaloacetate + ADP + phosphate | intracellular | 2.3.3.8, 4.1.3.6 | Bcen_1922 or Bcen_4428 or Bcen_4951 or Bcen_4436 or Bcen_5807 | -
MNXR15075_i: acetyl-CoA:enzyme N6-(dihydrolipoyl)lysine S-acetyltransferase | dihydrolipoylprotein + acetyl-CoA(4-) <-> CoA + [Dihydrolipoyllysine-residue acetyltransferase] S-acetyldihydrolipoyllysine | intracellular | 2.3.1.12 | Bcen_4917 or Bcen_5941 or Bcen_6242 or Bcen_0765 or Bcen_1030 or Bcen_4916 or Bcen_4918 or Bcen_5940 or Bcen_5942 or Bcen_6240 or Bcen_6241 | -
MNXR3464_i: (S)-malate:NAD+ oxidoreductase | H(+) + NADH(2-) + oxaloacetate <-> NAD(+) + (S)-malate | intracellular | 1.1.1.299, 1.1.1.37, 1.1.1.38 | Bcen_4435 or MetaCyc_GHKX_4509_MONOMER | -
MNXR2338_i: (S)-malate hydro-lyase (fumarate-forming) | H2O + fumarate(2-) <-> (S)-malate | intracellular | 4.2.1.2 | Bcen_0611 or Bcen_5883 or MetaCyc_GHKX_627_MONOMER | -
MNXR60456_i: enzyme N6-(dihydrolipoyl)lysine:NAD+ oxidoreductase | H(+) + NADH(2-) + Enzyme N6-(lipoyl)lysine <-> dihydrolipoylprotein + NAD(+) | intracellular | 1.8.1.4 | Bcen_0765 or Bcen_1030 or Bcen_4916 or Bcen_5942 or Bcen_1028 or Bcen_1029 or Bcen_0762 or Bcen_0763 or Bcen_0764 or Bcen_4917 or Bcen_4918 or Bcen_5940 or Bcen_5941 or Bcen_6240 or Bcen_6241 or Bcen_6242 | -
MNXR4383_i: ATP:oxaloacetate carboxy-lyase (transphosphorylating;phosphoenolpyruvate-forming) | CO(2) + ADP + phosphoenolpyruvate <-> ATP + oxaloacetate | intracellular | 4.1.1.49 | Bcen_1814 or Bcen_3922 | -
MNXR35686_i: Succinate:ubiquinone oxidoreductase | succinate(2-) + Ubiquinone <-> Ubiquinol + fumarate(2-) | intracellular | 1.3.5.1 | Bcen_1323 or Bcen_4430 or Bcen_4431 or Bcen_4432 or Bcen_4433 | -
MNXR35657_i: Isocitrate:NADP+ oxidoreductase | H(+) + oxalatosuccinate(3-) + NADPH <-> NADP(+) + isocitrate(3-) | intracellular | 1.1.1.42 | Bcen_1912 or Bcen_1913 | -
MNXR30609_i: isocitrate hydro-lyase (cis-aconitate-forming) | H2O + cis-aconitate(3-) <-> isocitrate(3-) | intracellular | 4.2.1.3 | Bcen_3672 or Bcen_4439 or Bcen_5346 | -